Pathway: Homologous recombination - Streptomyces sp. JH002
KEGG pathway strj03440
Organism: Streptomyces sp. JH002 (Prokaryotes > Bacteria > Actinomycetota > Streptomyces)
Projected from a reference pathway through KEGG orthologs, so not all of it need apply to this organism.
Class: Genetic Information Processing > Replication and repair

Genes:
* H7827_14900: single-stranded DNA-binding protein [K03111]
* recF (H7827_14755): (GenBank) DNA replication/repair protein RecF [K03629]
* recO (H7827_21200): (GenBank) DNA repair protein RecO [K03584]
* recR (H7827_15720): (GenBank) recombination mediator RecR [K06187]
* recA (H7827_05395): (GenBank) recombinase RecA [K03553]
* polA (H7827_24030): (GenBank) DNA polymerase I [K02335; EC 2.7.7.7]
* ruvA (H7827_26895): (GenBank) Holliday junction branch migration protein RuvA [K03550]
* ruvB (H7827_26900): (GenBank) Holliday junction branch migration DNA helicase RuvB [K03551; EC 5.6.2.4]
* ruvC (H7827_26890): (GenBank) crossover junction endodeoxyribonuclease RuvC [K01159; EC 3.1.21.10]
* recG (H7827_06080): (GenBank) ATP-dependent DNA helicase RecG [K03655; EC 5.6.2.4]
* H7827_20205: putative DNA binding domain-containing protein [K03655; EC 5.6.2.4]
* H7827_19830: ATP-dependent RecD-like DNA helicase [K03581; EC 3.1.11.5]
* dnaE (H7827_23650): (GenBank) DNA polymerase III subunit alpha [K02337; EC 2.7.7.7]
* H7827_15710: DNA polymerase III subunit gamma and tau [K02343; EC 2.7.7.7]
* holA (H7827_21020): (GenBank) DNA polymerase III subunit delta [K02340; EC 2.7.7.7]
* H7827_16140: DNA polymerase III subunit delta' [K02341; EC 2.7.7.7]
* H7827_24630: DEDDh family exonuclease [K02342; EC 2.7.7.7]
* H7827_27110: primosomal protein N' [K04066; EC 5.6.2.4]
